One subsystem of AGORA2 Ureaplasma urealyticum 4155, a genome-scale metabolic model of Ureaplasma urealyticum 4155, version 2.01: 9 reactions and 8 genes.

- 5-formyltetrahydrofolate(2-) + L-glutamate <=> H+ + N-Formyl-L-glutamate + 5,6,7,8-Tetrahydrofolate in the cytosol. 5-Formyltetrahydrofolate:L-glutamate N-formiminotransferase, encoded by US5_RS0103595 or WP_004025631.1.
- 7,8-Dihydrofolate + H+ + NADPH <=> NADP+ + 5,6,7,8-Tetrahydrofolate in the cytosol. Dihydrofolate Reductase (EC 1.5.1.3), encoded by 1161916.3.171_12.peg.
- ATP + Formate + 5,6,7,8-Tetrahydrofolate => 10-Formyltetrahydrofolate + ADP + phosphate in the cytosol. Formate-Tetrahydrofolate Ligase (EC 6.3.2.17), encoded by WP_004025842.1 or US5_RS0100460.
- H2O + 5,10-Methenyltetrahydrofolate <=> 10-Formyltetrahydrofolate + H+ in the cytosol. Methenyltetrahydrofolate Cyclohydrolase (EC 3.5.4.9), encoded by (US5_RS0100460 or WP_004025842.1) or (US5_RS0102420 and US5_RS0102420).
- 5-Formiminotetrahydrofolate + L-glutamate <=> N-Formimidoyl-L-glutamate + H+ + 5,6,7,8-Tetrahydrofolate in the cytosol. Glutamate formiminotransferase (EC 2.1.2.5) @ Glutamate formyltransferase, encoded by US5_RS0103595 or WP_004025631.1.
- Glycine + NAD+ + 5,6,7,8-Tetrahydrofolate => CO2 + 5,10-Methylenetetrahydrofolate + NADH + Ammonium in the cytosol. Glycine Cleavage System (EC 2.1.2.10), no gene assigned.
- 5-Methyltetrahydrofolate + Oxidized ferredoxin <=> Reduced ferredoxin + H+ + 5,10-Methylenetetrahydrofolate in the cytosol. 5-methyltetrahydrofolate:ferredoxin oxidoreductase, no gene assigned.
- 5,10-Methylenetetrahydrofolate + NADP+ <=> 5,10-Methenyltetrahydrofolate + NADPH in the cytosol. Methylenetetrahydrofolate Dehydrogenase (NADP) (EC 1.5.1.5), encoded by US5_RS0102420 and US5_RS0102420.
- 7,8-Dihydrofolate + NADP+ <=> Folate + NADPH in the cytosol. dihydrofolate reductase (EC 1.5.1.3), encoded by US5_RS0100890 or WP_004025610.1.

Genes: US5_RS0103595, WP_004025631.1, US5_RS0100890, WP_004025610.1, 1161916.3.171_12.peg, WP_004025842.1, US5_RS0100460, US5_RS0102420

Subsystem: Folate metabolism